Cola (uditakankananonononono/mega27-02-virtual-cell): Secondary transporters
Organism: an organism or community that the file does not name
9 reactions and 6 genes.
The model file names no subsystems; reactions are grouped by the subsystem or pathway that their identifiers have in BiGG, VMH, KEGG or MetaCyc, so a group may be only a fragment of its pathway.

- 4-aminobenzoate-glutamate [extracellular space] + H+ [extracellular space] -> 4-aminobenzoate-glutamate [cytosol] + H+ [cytosol]. ABG4t2, no gene assigned.
- Calcium [cytosol] + Sodium [extracellular space] <-> Calcium [extracellular space] + Sodium [cytosol]. CAt6, encoded by Echvi_0598.
- Chorismate [extracellular space] + H+ [extracellular space] -> Chorismate [cytosol] + H+ [cytosol]. Chorismate transport inout via proton symport, no gene assigned.
- 2-Dehydro-3-deoxy-D-gluconate [extracellular space] + H+ [extracellular space] -> 2-Dehydro-3-deoxy-D-gluconate [cytosol] + H+ [cytosol]. 2-dehydro-3-deoxy-D-gluconate transport via proton symport, reversible, no gene assigned.
- Beta D-Galactose [extracellular space] + H+ [extracellular space] -> Beta D-Galactose [cytosol] + H+ [cytosol]. GALt2_3, no gene assigned.
- H+ [extracellular space] + L-Malate [cytosol] -> H+ [cytosol] + L-Malate [extracellular space]. MALt3r, encoded by Echvi_1112.
- H+ [extracellular space] + Sodium [extracellular space] -> H+ [cytosol] + Sodium [cytosol]. NAt6, encoded by Echvi_2628 or Echvi_3468 or Echvi_4342.
- H+ [extracellular space] + D-Sorbitol [extracellular space] -> H+ [cytosol] + D-Sorbitol [cytosol]. D sorbitol transport in via proton symport, no gene assigned.
- L-Aspartate [extracellular space] + Sodium [extracellular space] -> L-Aspartate [cytosol] + Sodium [cytosol]. Major Facilitator(MFS) TCDB:2.A.18.6.3, encoded by Echvi_1519.